stearate biosynthesis II (bacteria and plants) in Lachnobacterium bovis NK4B19
Subsystem of Lachnobacterium_bovis_NK4B19_[LacbovNK4B19_FD]-draft (thh32/MiMiC2), a genome-scale metabolic model of Lachnobacterium bovis NK4B19. It holds 63 reactions and 3 genes.

reaction | equation | compartment | EC | gene rule | PMID
rxn00873_c0: Butanoate:CoA ligase (AMP-forming) | ATP + CoA + Butyrate => PPi + H+ + AMP + Butyryl-CoA | cytosol | 6.2.1.3 | - | -
rxn00947_c0: Palmitate:CoA ligase (AMP-forming) | ATP + CoA + Palmitate => PPi + H+ + AMP + Palmitoyl-CoA | cytosol | 6.2.1.3 | - | -
rxn05247_c0: FACOAL140(ISO) | ATP + CoA + fa1 => PPi + AMP + fa1coa | cytosol | 6.2.1.3 | - | -
rxn05248_c0: FACOAL150(anteiso) | ATP + CoA + fa4 => PPi + AMP + fa4coa | cytosol | 6.2.1.3 | - | -
rxn05249_c0: FACOAL150(ISO) | ATP + CoA + fa3 => PPi + AMP + fa3coa | cytosol | 6.2.1.3 | - | -
rxn05250_c0: FACOAL160(ISO) | ATP + CoA + fa6 => PPi + AMP + fa6coa | cytosol | 6.2.1.3 | - | -
rxn05251_c0: FACOAL170(anteiso) | ATP + CoA + fa12 => PPi + AMP + fa12coa | cytosol | 6.2.1.3 | - | -
rxn05252_c0: FACOAL170(ISO) | ATP + CoA + fa11 => PPi + AMP + fa11coa | cytosol | 6.2.1.3 | - | -
rxn05336_c0: (3R)-3-Hydroxypalmitoyl-[acyl-carrier-protein]:NADP+ oxidoreductase | NADP + R-3-hydroxypalmitoyl-acyl-carrierprotein- <=> H+ + NADPH + 3-oxohexadecanoyl-acp | cytosol | 1.1.1.100 | scaffold00025_18682_19395 | -
rxn05337_c0: (3R)-3-Hydroxyhexanoyl-[acyl-carrier-protein]:NADP+ oxidoreductase | NADP + D-3-Hydroxyhexanoyl-[acp] <=> H+ + NADPH + 3-Oxohexanoyl-[acp] | cytosol | 1.1.1.100 | scaffold00025_18682_19395 | -
rxn05339_c0: (3R)-3-Hydroxybutanoyl-[acyl-carrier protein]:NADP+ oxidoreductase | NADP + (R)-3-Hydroxybutanoyl-[acyl-carrier protein] <=> H+ + NADPH + Acetoacetyl-ACP | cytosol | 1.1.1.100 | scaffold00025_18682_19395 | -
rxn05340_c0: (3R)-3-Hydroxydodecanoyl-[acyl-carrier-protein]:NADP+ oxidoreductase | NADP + D-3-Hydroxydodecanoyl-[acp] <=> H+ + NADPH + 3-oxododecanoyl-acp | cytosol | 1.1.1.100 | scaffold00025_18682_19395 | -
rxn05341_c0: (3R)-3-Hydroxyoctanoyl-[acyl-carrier-protein]:NADP+ oxidoreductase | NADP + (R)-3-Hydroxyoctanoyl-[acyl-carrier protein] <=> H+ + NADPH + 3-oxooctanoyl-acp | cytosol | 1.1.1.100 | scaffold00025_18682_19395 | -
rxn05342_c0: (3R)-3-Hydroxytetradecanoyl-[acyl-carrier-protein]:NADP+ oxidoreductase | NADP + HMA <=> H+ + NADPH + 3-oxotetradecanoyl-acp | cytosol | 1.1.1.100 | scaffold00025_18682_19395 | -
rxn05343_c0: Octanoyl-[acyl-carrier protein]:malonyl-[acyl-carrier-protein] C-acyltransferase (decarboxylating) | H+ + Octanoyl-ACP + Malonyl-acyl-carrierprotein- => CO2 + 3-oxodecanoyl-acp + ACP | cytosol | 2.3.1.179, 2.3.1.41 | scaffold00025_19443_20684 or scaffold00025_14678_15601 | -
rxn05338_c0: (3R)-3-Hydroxydecanoyl-[acyl-carrier-protein]:NADP+ oxidoreductase | H+ + NADPH + 3-oxodecanoyl-acp => NADP + (R)-3-Hydroxydecanoyl-[acyl-carrier protein] | cytosol | 1.1.1.100 | scaffold00025_18682_19395 | -
rxn05344_c0: Tetradecanoyl-[acyl-carrier protein]:malonyl-[acyl-carrier-protein] C-acyltransferase (decarboxylating) | H+ + Malonyl-acyl-carrierprotein- + Myristoyl-ACP => CO2 + 3-oxohexadecanoyl-acp + ACP | cytosol | 2.3.1.179, 2.3.1.41 | scaffold00025_19443_20684 or scaffold00025_14678_15601 | -
rxn05345_c0: dodecanoyl-[acyl-carrier-protein]:malonyl-[acyl-carrier-protein] C-acyltransferase (decarboxylating) | H+ + Malonyl-acyl-carrierprotein- + Dodecanoyl-ACP => CO2 + 3-oxotetradecanoyl-acp + ACP | cytosol | 2.3.1.179, 2.3.1.41 | scaffold00025_19443_20684 or scaffold00025_14678_15601 | -
rxn05346_c0: butyryl-[acyl-carrier protein]:malonyl-[acyl-carrier-protein] C-acyltransferase (decarboxylating) | H+ + Malonyl-acyl-carrierprotein- + Butyryl-ACP => CO2 + 3-Oxohexanoyl-[acp] + ACP | cytosol | 2.3.1.179, 2.3.1.41 | scaffold00025_19443_20684 or scaffold00025_14678_15601 | -
rxn05348_c0: Decanoyl-[acyl-carrier protein]:malonyl-[acyl-carrier-protein] C-acyltransferase (decarboxylating) | H+ + Malonyl-acyl-carrierprotein- + Decanoyl-ACP => CO2 + 3-oxododecanoyl-acp + ACP | cytosol | 2.3.1.179, 2.3.1.41 | scaffold00025_19443_20684 or scaffold00025_14678_15601 | -
rxn05350_c0: hexanoyl-[acyl-carrier protein]:malonyl-[acyl-carrier-protein] C-acyltransferase (decarboxylating) | H+ + Malonyl-acyl-carrierprotein- + Hexanoyl-ACP => CO2 + 3-oxooctanoyl-acp + ACP | cytosol | 2.3.1.179, 2.3.1.41 | scaffold00025_19443_20684 or scaffold00025_14678_15601 | -
rxn05736_c0: acyl-coenzyme A ligase | ATP + CoA + Myristic acid => PPi + H+ + AMP + Myristoyl-CoA | cytosol | 6.2.1.3 | - | -
rxn07997_c0: 3-oxoacyl-[acyl-carrier-protein] synthase (n-C12:1) | H+ + Malonyl-acyl-carrierprotein- + cis-dec-3-enoyl-[acyl-carrier protein] => CO2 + ACP + 3-oxo-cis-dodec-5-enoyl-[acyl-carrier protein] | cytosol | 2.3.1.179, 2.3.1.41 | scaffold00025_19443_20684 | -
rxn07987_c0: 3-oxoacyl-[acyl-carrier-protein] reductase (n-C12:1) | H+ + NADPH + 3-oxo-cis-dodec-5-enoyl-[acyl-carrier protein] <=> NADP + (R)-3-hydroxy-cis-dodec-5-enoyl-[acyl-carrier protein] | cytosol | 1.1.1.100 | scaffold00025_18682_19395 | -
rxn07998_c0: 3-oxoacyl-[acyl-carrier-protein] synthase (n-C14:1) | H+ + Malonyl-acyl-carrierprotein- + cis-dodec-5-enoyl-[acyl-carrier protein] => CO2 + ACP + 3-oxo-cis-myristol-7-eoyl-[acyl-carrier protein] | cytosol | 2.3.1.179, 2.3.1.41 | scaffold00025_19443_20684 | -
rxn07989_c0: 3-oxoacyl-[acyl-carrier-protein] reductase (n-C14:1) | H+ + NADPH + 3-oxo-cis-myristol-7-eoyl-[acyl-carrier protein] <=> NADP + (R)-3-hydroxy-cis-myristol-7-eoyl-[acyl-carrier protein] | cytosol | 1.1.1.100 | scaffold00025_18682_19395 | -
rxn08000_c0: 3-oxoacyl-[acyl-carrier-protein] synthase (n-C16:1) | H+ + Malonyl-acyl-carrierprotein- + Tetradecenoyl-ACP => CO2 + ACP + 3-oxo-cis-palm-9-eoyl-[acyl-carrier protein] | cytosol | 2.3.1.179, 2.3.1.41 | scaffold00025_19443_20684 | -
rxn07991_c0: 3-oxoacyl-[acyl-carrier-protein] reductase (n-C16:1) | H+ + NADPH + 3-oxo-cis-palm-9-eoyl-[acyl-carrier protein] <=> NADP + (R)-3-hydroxy-cis-palm-9-eoyl-[acyl-carrier protein] | cytosol | 1.1.1.100 | scaffold00025_18682_19395 | -
rxn08001_c0: 3-oxoacyl-[acyl-carrier-protein] synthase (n-C18:0) | H+ + Malonyl-acyl-carrierprotein- + Palmitoyl-ACP => CO2 + ACP + 3-Oxooctadecanoyl-[acyl-carrier protein] | cytosol | 2.3.1.179, 2.3.1.41 | scaffold00025_19443_20684 | -
rxn07992_c0: 3-oxoacyl-[acyl-carrier-protein] reductase (n-C18:0) | H+ + NADPH + 3-Oxooctadecanoyl-[acyl-carrier protein] <=> NADP + R-3-Hydroxyoctadecanoyl-acyl-carrierprotein- | cytosol | 1.1.1.100 | scaffold00025_18682_19395 | -
rxn08002_c0: 3-oxoacyl-[acyl-carrier-protein] synthase (n-C18:1) | H+ + Malonyl-acyl-carrierprotein- + Hexadecenoyl-ACP => CO2 + ACP + 3-oxo-cis-vacc-11-enoyl-[acyl-carrier protein] | cytosol | 2.3.1.179, 2.3.1.41 | scaffold00025_19443_20684 | -
rxn07993_c0: 3-oxoacyl-[acyl-carrier-protein] reductase (n-C18:1) | H+ + NADPH + 3-oxo-cis-vacc-11-enoyl-[acyl-carrier protein] <=> NADP + (R)-3-hydroxy-cis-vacc-11-enoyl-[acyl-carrier protein] | cytosol | 1.1.1.100 | scaffold00025_18682_19395 | -
rxn08448_c0: fatty-acid-CoA ligase (decanoate transport via vectoral Co-A coupling) | ATP [cytosol] + CoA [cytosol] + H+ [extracellular space] + Decanoate [extracellular space] => PPi [cytosol] + 2 H+ [cytosol] + AMP [cytosol] + Decanoyl-CoA [cytosol] | several | 6.2.1.3 | - | -
rxn08449_c0: fatty-acid-CoA ligase (dodecanoate transport via vectoral Co-A coupling) | ATP [cytosol] + CoA [cytosol] + H+ [extracellular space] + ddca [extracellular space] => PPi [cytosol] + 2 H+ [cytosol] + AMP [cytosol] + Lauroyl-CoA [cytosol] | several | 6.2.1.3 | - | -
rxn08450_c0: fatty-acid-CoA ligase (tetradecanoate transport via vectoral Co-A coupling) | ATP [cytosol] + CoA [cytosol] + H+ [extracellular space] + Myristic acid [extracellular space] => PPi [cytosol] + 2 H+ [cytosol] + AMP [cytosol] + Myristoyl-CoA [cytosol] | several | 6.2.1.3 | - | -
rxn08451_c0: fatty-acid-CoA ligase (tetradecenoate transport via vectoral Co-A coupling) | ATP [cytosol] + CoA [cytosol] + H+ [extracellular space] + tetradecenoate [extracellular space] => PPi [cytosol] + H+ [cytosol] + AMP [cytosol] + Tetradecenoyl-CoA [cytosol] | several | 6.2.1.3 | - | -
rxn08452_c0: fatty-acid-CoA ligase (hexadecanoate transport via vectoral Co-A coupling) | ATP [cytosol] + CoA [cytosol] + H+ [extracellular space] + Palmitate [extracellular space] => PPi [cytosol] + 2 H+ [cytosol] + AMP [cytosol] + Palmitoyl-CoA [cytosol] | several | 6.2.1.3 | - | -
rxn08453_c0: fatty-acid-CoA ligase (hexadecenoate transport via vectoral Co-A coupling) | ATP [cytosol] + CoA [cytosol] + H+ [extracellular space] + hexadecenoate [extracellular space] => PPi [cytosol] + H+ [cytosol] + AMP [cytosol] + Hexadecenoyl-CoA [cytosol] | several | 6.2.1.3 | - | -
rxn08454_c0: fatty-acid-CoA ligase (octadecanoate transport via vectoral Co-A coupling) | ATP [cytosol] + CoA [cytosol] + H+ [extracellular space] + ocdca [extracellular space] => PPi [cytosol] + 2 H+ [cytosol] + AMP [cytosol] + strcoa [cytosol] | several | 6.2.1.3 | - | -
rxn08455_c0: fatty-acid-CoA ligase (octadecenoate transport via vectoral Co-A coupling) | ATP [cytosol] + CoA [cytosol] + H+ [extracellular space] + octadecenoate [extracellular space] => PPi [cytosol] + H+ [cytosol] + AMP [cytosol] + Octadecenoyl-CoA [cytosol] | several | 6.2.1.3 | - | -
rxn08456_c0: fatty-acid-CoA ligase (hexanoate transport via vectoral Co-A coupling) | ATP [cytosol] + CoA [cytosol] + H+ [extracellular space] + Hexanoate [extracellular space] => PPi [cytosol] + 2 H+ [cytosol] + AMP [cytosol] + Hexanoyl-CoA [cytosol] | several | 6.2.1.3 | - | -
rxn08457_c0: fatty-acid-CoA ligase (octanoate transport via vectoral Co-A coupling) | ATP [cytosol] + CoA [cytosol] + H+ [extracellular space] + octanoate [extracellular space] => PPi [cytosol] + 2 H+ [cytosol] + AMP [cytosol] + Octanoyl-CoA [cytosol] | several | 6.2.1.3 | - | -
rxn09444_c0: octanoyl-CoA ligase | ATP + CoA + octanoate => PPi + H+ + AMP + Octanoyl-CoA | cytosol | 6.2.1.3 | - | -
rxn09447_c0: fatty-acid--CoA ligase (octadecynoate) | ATP + CoA + octadecynoate => PPi + AMP + Octadecynoyl-CoA | cytosol | 6.2.1.3 | - | -
rxn09449_c0: acyl-coenzyme A ligase | ATP + CoA + ocdca => PPi + H+ + AMP + strcoa | cytosol | 6.2.1.3 | - | -
rxn09452_c0: acyl-coenzyme A ligase | ATP + CoA + ddca => PPi + H+ + AMP + Lauroyl-CoA | cytosol | 6.2.1.3 | - | -
rxn09453_c0: fatty-acid--CoA ligase (decanoate), peroxisomal | ATP + CoA + Decanoate => PPi + H+ + AMP + Decanoyl-CoA | cytosol | 6.2.1.3 | - | -
rxn10019_c0: fatty-acid--CoA ligase (Iso-C16:1) | ATP + CoA + Fatty acid (Iso-C16:1) <=> PPi + H+ + AMP + Iso-C16:1 CoA | cytosol | 6.2.1.3 | - | -
rxn10020_c0: fatty-acid--CoA ligase (anteiso-C17:1) | ATP + CoA + Fatty acid (Anteiso-C17:1) <=> PPi + H+ + AMP + Anteiso-C17:1 CoA | cytosol | 6.2.1.3 | - | -
rxn10021_c0: fatty-acid--CoA ligase (Iso-C17:1) | ATP + CoA + Fatty acid (Iso-C17:1) <=> PPi + H+ + AMP + Iso-C17:1 CoA | cytosol | 6.2.1.3 | - | -
rxn10404_c0: fatty-acid--CoA ligase (Iso-C14:0) | ATP + CoA + fa1 => PPi + AMP + Iso-C14:0 CoA | cytosol | 6.2.1.3 | - | -
rxn10405_c0: fatty-acid--CoA ligase (anteiso-C15:0) | ATP + CoA + fa4 => PPi + AMP + Anteiso-C15:0 CoA | cytosol | 6.2.1.3 | - | -
rxn10406_c0: fatty-acid--CoA ligase (Iso-C15:0) | ATP + CoA + fa3 => PPi + AMP + Iso-C15:0 CoA | cytosol | 6.2.1.3 | - | -
rxn10407_c0: fatty-acid--CoA ligase (Iso-C16:0) | ATP + CoA + fa6 => PPi + AMP + Iso-C16:0 CoA | cytosol | 6.2.1.3 | - | -
rxn10409_c0: fatty-acid--CoA ligase (Iso-C17:0) | ATP + CoA + fa11 => PPi + AMP + Iso-C17:0 CoA | cytosol | 6.2.1.3 | - | -
rxn12282_c0: acyl coa transferase (c18:1(c9)) | ATP + CoA + Oleate => PPi + H+ + AMP + cis-octadec-9-enoyl-coa | cytosol | 6.2.1.3 | - | -
rxn13667_c0: b-ketoacyl synthetase (Iso-C14:0) | 12 H+ + 8 NADPH + 4 Malonyl-acyl-carrierprotein- + Iso-C6:0 ACP => 4 H2O + 4 CO2 + 8 NADP + 4 ACP + Iso-C14:0 ACP | cytosol | 2.3.1.179, 2.3.1.41 | scaffold00025_19443_20684 | -
rxn13668_c0: b-ketoacyl synthetase (Iso-C15:0) | 12 H+ + 8 NADPH + 4 Malonyl-acyl-carrierprotein- + Iso-C7:0 ACP => 4 H2O + 4 CO2 + 8 NADP + 4 ACP + iso-C15:0 ACP | cytosol | 2.3.1.179, 2.3.1.41 | scaffold00025_19443_20684 | -
rxn13669_c0: b-ketoacyl synthetase (C15:0) | 15 H+ + 10 NADPH + 5 Malonyl-acyl-carrierprotein- + Fatty Acid (n-C5:0 ACP) => 5 H2O + 5 CO2 + 10 NADP + 5 ACP + pentadecanoyl-ACP (n-C15:0ACP) | cytosol | 2.3.1.179, 2.3.1.41 | scaffold00025_19443_20684 | -
rxn13671_c0: b-ketoacyl synthetase (Iso-C16:0) | 15 H+ + 10 NADPH + 5 Malonyl-acyl-carrierprotein- + Iso-C6:0 ACP => 5 H2O + 5 CO2 + 10 NADP + 5 ACP + Iso-C16:0 ACP | cytosol | 2.3.1.179, 2.3.1.41 | scaffold00025_19443_20684 | -
rxn13673_c0: b-ketoacyl synthetase (C17:0) | 18 H+ + 12 NADPH + 6 Malonyl-acyl-carrierprotein- + Fatty Acid (n-C5:0 ACP) => 6 H2O + 6 CO2 + 12 NADP + 6 ACP + heptadecanoyl-ACP (n-C17:0ACP) | cytosol | 2.3.1.179, 2.3.1.41 | scaffold00025_19443_20684 | -
rxn27984_c0: MALONYL-ACPDECARBOX-RXN | H+ + Malonyl-acyl-carrierprotein- => CO2 + Acetyl-ACP | cytosol | 2.3.1.179, 2.3.1.41 | scaffold00025_19443_20684 | -
rxn05347_c0: Acyl-[acyl-carrier-protein]:malonyl-[acyl-carrier-protein] C-acyltransferase (decarboxylating) | H+ + Malonyl-acyl-carrierprotein- + Acetyl-ACP => CO2 + Acetoacetyl-ACP + ACP | cytosol | 2.3.1.179, 2.3.1.41 | scaffold00025_19443_20684 or scaffold00025_14678_15601 | -